JX_bin_39_pep (JianfengLiu1/Biohydrogen_GEMs_iMeta): Nucleotide Salvage Pathway
Organism: an organism or community that the file does not name
64 reactions and 21 genes.
The model file names no subsystems; reactions are grouped by the subsystem or pathway that their identifiers have in BiGG, VMH, KEGG or MetaCyc, so a group may be only a fragment of its pathway.

1. Adenylate kinase, EC 2.7.4.3
   AMP + ATP <-> 2 ADP  (cytosol)
   Rhea 12973, 12974; KEGG R00127; MetaNetX MNXR95450

2. ADPribose diphosphatase, EC 3.6.1.13
   ADPribose + H2O -> AMP + 2 H+ + Alpha-D-Ribose 5-phosphate  (cytosol)
   Genes: JX_bin_39_GM000559
   MetaNetX MNXR95480

3. Ap4A synthetase, EC 2.7.7
   2 ATP + H+ -> P1,P4-Bis(5'-adenosyl) tetraphosphate + Diphosphate  (cytosol)
   Genes: JX_bin_39_GM000403
   Rhea 34935, 34936; MetaNetX MNXR95858

4. Ap4A hydrolase, EC 3.6.1.41
   P1,P4-Bis(5'-adenosyl) tetraphosphate + H2O -> 2 ADP + 2 H+  (cytosol)
   Rhea 24252, 24253; KEGG R00125; MetaNetX MNXR95856

5. ATP amine hydrolysis (spontaneous), EC 3.5.4.17, 3.5.4.18
   ATP + H2O + H+ -> ITP + Ammonium  (cytosol)
   Genes: none (spontaneous)
   Rhea 13037, 13038; KEGG R00088; MetaNetX MNXR96130

6. Nucleoside-triphosphatase (ITP), EC 3.6.1.5
   H2O + ITP -> H+ + IDP + Phosphate  (cytosol)
   Genes: JX_bin_39_GM000217
   Rhea 28330, 28331; KEGG R00719; MetaNetX MNXR100892

7. Nucleoside triphosphate pyrophosphorylase (itp), EC 3.6.1.-, 3.6.1.8, 3.6.1.9
   H2O + ITP -> H+ + IMP + Diphosphate  (cytosol)
   Genes: JX_bin_39_GM000576
   Rhea 29399, 29400; KEGG R00720; MetaNetX MNXR102056

8. 5'-nucleotidase (IMP), EC 3.1.3.5, 3.1.3.99
   H2O + IMP -> Inosine + Phosphate  (cytosol)
   Genes: JX_bin_39_GM000248
   Rhea 27718, 27719; KEGG R01126; MetaNetX MNXR102030

9. Purine-nucleoside phosphorylase (Inosine), EC 2.4.2.1, 2.4.2.15
   Inosine + Phosphate <-> Hypoxanthine + Alpha-D-Ribose 1-phosphate  (cytosol)
   Rhea 27646, 27647; KEGG R01863; MetaNetX MNXR103347

10. Hypoxanthine phosphoribosyltransferase (Hypoxanthine), EC 2.4.2.8
   Hypoxanthine + 5-Phospho-alpha-D-ribose 1-diphosphate -> IMP + Diphosphate  (cytosol)
   Genes: JX_bin_39_GM000497
   Rhea 17973, 17974; KEGG R01132; MetaNetX MNXR100752

11. Purine-nucleoside phosphorylase (Deoxyinosine), EC 2.4.2.1, 2.4.2.4
   Deoxyinosine + Phosphate <-> 2-Deoxy-D-ribose 1-phosphate + Hypoxanthine  (cytosol)
   Rhea 27750, 27751; KEGG R02748; MetaNetX MNXR103348

12. Deoxyuridine phosphorylase, EC 2.4.2.1, 2.4.2.2, 2.4.2.3, 2.4.2.4
   Deoxyuridine + Phosphate <-> 2-Deoxy-D-ribose 1-phosphate + Uracil  (cytosol)
   Genes: JX_bin_39_GM000563
   Rhea 22824, 22825; KEGG R02484; MetaNetX MNXR97818

13. Purine-nucleoside phosphorylase (Deoxyadenosine), EC 2.4.2.1
   Deoxyadenosine + Phosphate <-> 2-Deoxy-D-ribose 1-phosphate + Adenine  (cytosol)
   Rhea 27742, 27743; KEGG R02557; MetaNetX MNXR103344

14. Purine-nucleoside phosphorylase (Deoxyguanosine), EC 2.4.2.1, 2.4.2.4
   Deoxyguanosine + Phosphate <-> 2-Deoxy-D-ribose 1-phosphate + Guanine  (cytosol)
   Rhea 27738, 27739; KEGG R01969; MetaNetX MNXR103346

15. Thymidine phosphorylase, EC 2.4.2.2, 2.4.2.4
   Phosphate + Thymidine <-> 2-Deoxy-D-ribose 1-phosphate + Thymine  (cytosol)
   Genes: JX_bin_39_GM000563
   Rhea 16037, 16038; KEGG R01570; MetaNetX MNXR104887

16. Guanine phosphoribosyltransferase, EC 2.4.2.22, 2.4.2.7, 2.4.2.8
   Guanine + 5-Phospho-alpha-D-ribose 1-diphosphate -> GMP + Diphosphate  (cytosol)
   Genes: JX_bin_39_GM000497
   Rhea 25424, 25425; KEGG R01229; MetaNetX MNXR100409

17. Guanylate kinase (GMP:ATP), EC 2.7.4.8
   ATP + GMP <-> ADP + GDP  (cytosol)
   Genes: JX_bin_39_GM000724
   Rhea 20780, 20781; KEGG R00332; MetaNetX MNXR100144

18. 5'-nucleotidase (GMP), EC 3.1.3.5
   GMP + H2O -> Guanosine + Phosphate  (cytosol)
   Genes: JX_bin_39_GM000248
   Rhea 27714, 27715; KEGG R01227; MetaNetX MNXR100381

19. Purine-nucleoside phosphorylase (Guanosine), EC 2.4.2.1, 2.4.2.15
   Guanosine + Phosphate <-> Guanine + Alpha-D-Ribose 1-phosphate  (cytosol)
   Rhea 13233, 13234; KEGG R02147; MetaNetX MNXR103345

20. Purine-nucleoside phosphorylase (Adenosine), EC 2.4.2.1
   Adenosine + Phosphate <-> Adenine + Alpha-D-Ribose 1-phosphate  (cytosol)
   Rhea 27642, 27643; KEGG R01561; MetaNetX MNXR103343

21. Adenine deaminase, EC 3.5.4.2
   Adenine + H2O + H+ -> Hypoxanthine + Ammonium  (cytosol)
   Rhea 23688, 23689; KEGG R01244; MetaNetX MNXR95443

22. Purine-nucleoside phosphorylase (Xanthosine), EC 2.4.2.-, 2.4.2.1
   Phosphate + Xanthosine <-> Alpha-D-Ribose 1-phosphate + Xanthine  (cytosol)
   Rhea 27638, 27639; KEGG R02297; MetaNetX MNXR103349

23. Pyrimidine-nucleoside phosphorylase (uracil), EC 2.4.2.2, 2.4.2.3
   Phosphate + Uridine <-> Alpha-D-Ribose 1-phosphate + Uracil  (cytosol)
   Genes: JX_bin_39_GM000563
   Rhea 24388, 24389; KEGG R01876; MetaNetX MNXR103377

24. Uracil phosphoribosyltransferase, EC 2.4.2.9
   5-Phospho-alpha-D-ribose 1-diphosphate + Uracil -> Diphosphate + UMP  (cytosol)
   Genes: JX_bin_39_GM000651
   Rhea 13017, 13018; KEGG R00966; MetaNetX MNXR105142

25. 5'-nucleotidase (UMP), EC 3.1.3.5
   H2O + UMP -> Phosphate + Uridine  (cytosol)
   Genes: JX_bin_39_GM000248
   Rhea 29359, 29360; KEGG R00963; MetaNetX MNXR102032

26. UMP kinase, EC 2.7.4.14, 2.7.4.22, 2.7.4.4
   ATP + UMP <-> ADP + UDP  (cytosol)
   Genes: JX_bin_39_GM000006
   Rhea 24400, 24401; KEGG R00158; MetaNetX MNXR105118

27. Xanthine phosphoribosyltransferase, EC 2.4.2.22, 2.4.2.8
   5-Phospho-alpha-D-ribose 1-diphosphate + Xanthine -> Diphosphate + Xanthosine 5'-phosphate  (cytosol)
   Genes: JX_bin_39_GM000497
   Rhea 10800, 10801; KEGG R02142; MetaNetX MNXR105243

28. 5'-nucleotidase (XMP), EC 3.1.3.5
   H2O + Xanthosine 5'-phosphate -> Phosphate + Xanthosine  (cytosol)
   Genes: JX_bin_39_GM000248
   Rhea 28530, 28531; KEGG R02719; MetaNetX MNXR102029

29. DATP amine hydrolysis (spontaneous)
   DATP + H2O + H+ -> DITP(4-) + Ammonium  (cytosol)
   Genes: none (spontaneous)
   MetaNetX MNXR97174

30. Nucleoside triphosphate pyrophosphorylase (ditp), EC 3.6.1.-, 3.6.1.66
   DITP(4-) + H2O -> DIMP C10H12N4O7P + H+ + Diphosphate  (cytosol)
   Genes: JX_bin_39_GM000576
   Rhea 28342, 28343; KEGG R03531; MetaNetX MNXR102050

31. 5'-nucleotidase (dIMP)
   DIMP C10H12N4O7P + H2O -> Deoxyinosine + Phosphate  (cytosol)
   Rhea 29383, 29384; MetaNetX MNXR102031

32. Nicotinate-nucleotide adenylyltransferase, EC 2.7.7.1, 2.7.7.18
   ATP + H+ + Nicotinate D-ribonucleotide <-> Deamino-NAD+ + Diphosphate  (cytosol)
   Genes: JX_bin_39_GM000287
   Rhea 22860, 22861; KEGG R03005; MetaNetX MNXR101978

33. 5'-nucleotidase (CMP), EC 3.1.3.5, 3.1.3.91
   CMP + H2O -> Cytidine + Phosphate  (cytosol)
   Genes: JX_bin_39_GM000248
   Rhea 29367, 29368; KEGG R00511; MetaNetX MNXR102034

34. Cytidine deaminase, EC 3.5.4.5
   Cytidine + H2O + H+ -> Ammonium + Uridine  (cytosol)
   Genes: JX_bin_39_GM000535
   Rhea 16069, 16070; KEGG R01878; MetaNetX MNXR97039

35. 5'-nucleotidase (AMP), EC 3.1.3.5
   AMP + H2O -> Adenosine + Phosphate  (cytosol)
   Genes: JX_bin_39_GM000248
   Rhea 29375, 29376; KEGG R00183; MetaNetX MNXR102037

36. Nucleoside-triphosphatase (GTP), EC 3.6.1.15, 3.6.1.5, 3.6.5.1, 3.6.5.2, 3.6.5.3, 3.6.5.4, 3.6.5.5, 3.6.5.6
   GTP + H2O -> GDP + H+ + Phosphate  (cytosol)
   Genes: JX_bin_39_GM000117 or JX_bin_39_GM000217 or (JX_bin_39_GM000117 and JX_bin_39_GM000220)
   Rhea 19669, 19670; KEGG R00335; MetaNetX MNXR102043

37. Nucleoside-triphosphatase (CTP), EC 3.6.1.15, 3.6.1.5
   CTP + H2O -> CDP + H+ + Phosphate  (cytosol)
   Genes: JX_bin_39_GM000142 or JX_bin_39_GM000217
   Rhea 29387, 29388; KEGG R00569; MetaNetX MNXR102045

38. Ribonucleoside-diphosphate reductase (CDP), EC 1.17.4.1
   CDP + Reduced thioredoxin -> DCDP + H2O + Oxidized thioredoxin  (cytosol)
   Genes: JX_bin_39_GM000595
   KEGG R02024; MetaNetX MNXR104064

39. Nucleoside triphosphate pyrophosphorylase (dgtp), EC 3.6.1.-, 3.6.1.19, 3.6.1.9
   DGTP + H2O -> DGMP + H+ + Diphosphate  (cytosol)
   Genes: JX_bin_39_GM000576
   Rhea 28362, 28363; KEGG R01855; MetaNetX MNXR102049

40. Deoxyguanylate kinase (dGMP:ATP), EC 2.7.4.12, 2.7.4.13, 2.7.4.8
   ATP + DGMP <-> ADP + DGDP  (cytosol)
   Genes: JX_bin_39_GM000724
   Rhea 12697, 12698; KEGG R02090; MetaNetX MNXR97320

41. 5'-nucleotidase (dGMP), EC 3.1.3.5, 3.1.3.89
   DGMP + H2O -> Deoxyguanosine + Phosphate  (cytosol)
   Genes: JX_bin_39_GM000248
   Rhea 29379, 29380; KEGG R01968; MetaNetX MNXR102038

42. Nucleoside triphosphate pyrophosphorylase (gtp), EC 3.6.1.-, 3.6.1.8, 3.6.1.9
   GTP + H2O -> GMP + H+ + Diphosphate  (cytosol)
   Genes: JX_bin_39_GM000576
   Rhea 29391, 29392; KEGG R00426; MetaNetX MNXR102052

43. Nucleoside triphosphate pyrophosphorylase (ctp), EC 3.6.1.65, 3.6.1.8, 3.6.1.9
   CTP + H2O -> CMP + H+ + Diphosphate  (cytosol)
   Genes: JX_bin_39_GM000576
   Rhea 27762, 27763; KEGG R00515; MetaNetX MNXR102053

44. Nucleoside triphosphate pyrophosphorylase (datp), EC 3.6.1.19, 3.6.1.9
   DATP + H2O -> DAMP + H+ + Diphosphate  (cytosol)
   Genes: JX_bin_39_GM000576
   Rhea 28334, 28335; MetaNetX MNXR97173

45. 5'-nucleotidase (dAMP), EC 3.1.3.5, 3.1.3.89
   DAMP + H2O -> Deoxyadenosine + Phosphate  (cytosol)
   Genes: JX_bin_39_GM000248
   Rhea 29371, 29372; KEGG R02088; MetaNetX MNXR102036

46. Nucleoside triphosphate pyrophosphorylase (atp), EC 3.6.1.8, 3.6.1.9
   ATP + H2O -> AMP + H+ + Diphosphate  (cytosol)
   Genes: JX_bin_39_GM000576
   Rhea 14245, 14246; KEGG R00087; MetaNetX MNXR102054

47. Nucleoside triphosphate tripolyhydrolase, EC 3.1.5.1
   DGTP + H2O -> Deoxyguanosine + Inorganic triphosphate  (cytosol)
   Genes: JX_bin_39_GM000527
   Rhea 15193, 15194; KEGG R01856; MetaNetX MNXR102057

48. Pyruvate kinase(2), EC 2.7.1.40
   H+ + Phosphoenolpyruvate + UDP -> Pyruvate + UTP  (cytosol)
   KEGG R00659; MetaNetX MNXR103372

49. Nucleoside triphosphate pyrophosphorylase (utp), EC 3.6.1.8, 3.6.1.9
   H2O + UTP -> H+ + Diphosphate + UMP  (cytosol)
   Genes: JX_bin_39_GM000576 or JX_bin_39_GM000919
   Rhea 29395, 29396; KEGG R00662; MetaNetX MNXR102055

50. Ribonucleoside-diphosphate reductase (ADP), EC 1.17.4.1
   ADP + Reduced thioredoxin -> DADP + H2O + Oxidized thioredoxin  (cytosol)
   Genes: JX_bin_39_GM000595
   KEGG R02017; MetaNetX MNXR104060

51. Ribonucleoside-diphosphate reductase (GDP), EC 1.17.4.1
   GDP + Reduced thioredoxin -> DGDP + H2O + Oxidized thioredoxin  (cytosol)
   Genes: JX_bin_39_GM000595
   KEGG R02019; MetaNetX MNXR104062

52. Ribonucleoside-diphosphate reductase (UDP), EC 1.17.4.1
   Reduced thioredoxin + UDP -> DUDP + H2O + Oxidized thioredoxin  (cytosol)
   Genes: JX_bin_39_GM000595
   KEGG R02018; MetaNetX MNXR104066

53. Uridylate kinase (dUMP), EC 2.7.4.13, 2.7.4.4, 2.7.4.9
   ATP + DUMP <-> ADP + DUDP  (cytosol)
   Genes: JX_bin_39_GM000006
   Rhea 30655, 30656; KEGG R02098; MetaNetX MNXR105160

54. Ribonucleoside triphosphate reductase  CTP, EC 1.17.4.2
   CTP + Reduced thioredoxin -> DCTP + H2O + Oxidized thioredoxin  (cytosol)
   KEGG R02022; MetaNetX MNXR104076

55. DCTP deaminase, EC 3.5.4.13
   DCTP + H2O + H+ -> DUTP + Ammonium  (cytosol)
   Genes: JX_bin_39_GM000233
   Rhea 22680, 22681; KEGG R02325; MetaNetX MNXR97201

56. DUTP diphosphatase, EC 3.6.1.-, 3.6.1.23, 3.6.1.9
   DUTP + H2O -> DUMP + H+ + Diphosphate  (cytosol)
   Genes: JX_bin_39_GM000576 or JX_bin_39_GM000946
   Rhea 10248, 10249; KEGG R02100; MetaNetX MNXR97822

57. 5'-nucleotidase (dUMP), EC 3.1.3.5, 3.1.3.89
   DUMP + H2O -> Deoxyuridine + Phosphate  (cytosol)
   Genes: JX_bin_39_GM000248
   Rhea 29355, 29356; KEGG R02102; MetaNetX MNXR102028

58. Nucleoside triphosphate pyrophosphorylase (dctp), EC 3.6.1.12, 3.6.1.65, 3.6.1.9
   DCTP + H2O -> DCMP + H+ + Diphosphate  (cytosol)
   Genes: JX_bin_39_GM000576
   Rhea 22636, 22637; KEGG R01668; MetaNetX MNXR97203

59. 5'-nucleotidase (dCMP), EC 3.1.3.5, 3.1.3.89
   DCMP + H2O -> Deoxycytidine + Phosphate  (cytosol)
   Genes: JX_bin_39_GM000248
   Rhea 29363, 29364; KEGG R01664; MetaNetX MNXR102033

60. Deoxycytidine deaminase, EC 3.5.4.5
   Deoxycytidine + H2O + H+ -> Deoxyuridine + Ammonium  (cytosol)
   Genes: JX_bin_39_GM000233 or JX_bin_39_GM000535
   Rhea 13433, 13434; KEGG R02485; MetaNetX MNXR97207

61. DTMP kinase, EC 2.7.4.12, 2.7.4.13, 2.7.4.9
   ATP + DTMP <-> ADP + DTDP  (cytosol)
   Genes: JX_bin_39_GM000855
   Rhea 13517, 13518; KEGG R02094; MetaNetX MNXR97804

62. RE2954
   DTDP + H+ + Phosphoenolpyruvate -> DTTP + Pyruvate  (cytosol)

63. Nucleoside triphosphate pyrophosphorylase (dttp), EC 3.6.1.19, 3.6.1.9
   DTTP + H2O -> DTMP + H+ + Diphosphate  (cytosol)
   Genes: JX_bin_39_GM000576 or JX_bin_39_GM000919
   Rhea 28534, 28535; KEGG R11323; MetaNetX MNXR97809

64. 5'-nucleotidase (dTMP), EC 3.1.3.35, 3.1.3.5, 3.1.3.89
   DTMP + H2O -> Phosphate + Thymidine  (cytosol)
   Genes: JX_bin_39_GM000248
   Rhea 11080, 11081; KEGG R01569; MetaNetX MNXR102035

Genes: JX_bin_39_GM000559, JX_bin_39_GM000403, JX_bin_39_GM000535, JX_bin_39_GM000233, JX_bin_39_GM000724, JX_bin_39_GM000855, JX_bin_39_GM000563, JX_bin_39_GM000576, JX_bin_39_GM000946, JX_bin_39_GM000497, JX_bin_39_GM000287, JX_bin_39_GM000248, JX_bin_39_GM000217, JX_bin_39_GM000117, JX_bin_39_GM000220, JX_bin_39_GM000142, JX_bin_39_GM000919, JX_bin_39_GM000527, JX_bin_39_GM000595, JX_bin_39_GM000006, JX_bin_39_GM000651